Taurine and hypotaurine metabolism in Hirschia baltica (strain ATCC 49814 / DSM 5838 / IFAM 1418)
Subsystem of Path2Models BMID000000140420, a genome-scale metabolic model of Hirschia baltica (strain ATCC 49814 / DSM 5838 / IFAM 1418). It holds 6 reactions and 15 genes.
The model assigns no subsystems; reactions are grouped by the KEGG pathway of their KEGG reaction, so a group may be only a fragment of its pathway. Arrows are two-way because the pipeline did not curate directions.

1. L-Alanine:NAD+ oxidoreductase (deaminating), EC 1.4.1.1
   H2O + L-alanine zwitterion + NAD(+) <=> H(+) + NADH(2-) + NH4(+) + pyruvate  (intracellular)
   Genes: Hbal_0634 or Hbal_2523 or MetaCyc_GHMV_2568_MONOMER or MetaCyc_GHMV_639_MONOMER

2. L-glutamate:NAD+ oxidoreductase (deaminating), EC 1.4.1.2, 1.4.1.3, 1.4.1.4
   H2O + NAD(+) + L-glutamate <=> H(+) + NADH(2-) + NH4(+) + 2-oxoglutarate  (intracellular)
   Genes: Hbal_2433 or Hbal_0205 or Hbal_0206 or Hbal_1093 or Hbal_2660 or MetaCyc_GHMV_2477_MONOMER

3. Taurine, 2-oxoglutarate:O2 oxidoreductase (sulfite-forming), EC 1.14.11.17
   CO(2) + ammonioacetaldehyde + succinate(2-) + HSO(3)(-) <=> 2-oxoglutarate + taurine + dioxygen  (intracellular)
   Genes: Hbal_2542 or MetaCyc_GHMV_2592_MONOMER or MetaCyc_GHMV_2587_MONOMER

4. (5-L-glutamyl)-peptide:taurine 5-glutamyltransferase, EC 2.3.2.2
   taurine + (5-L-Glutamyl)-peptide <=> a peptide + 5-Glutamyl-taurine  (intracellular)
   Genes: Hbal_0887

5. ATP:acetate phosphotransferase, EC 2.7.2.1, 2.7.2.15
   acetyl phosphate(2-) + ADP <=> acetate + ATP  (intracellular)

6. acetyl-CoA:phosphate acetyltransferase, EC 2.3.1.8
   CoA + acetyl phosphate(2-) <=> acetyl-CoA(4-) + phosphate  (intracellular)
   Genes: MetaCyc_GHMV_3147_MONOMER